One subsystem of blankName (saracardoso/Metabolic_Models), a genome-scale metabolic model of Homo sapiens: 28 reactions and 10 genes.

- H+ + NADPH + O2 + vitamin D3 → calcidiol + H2O + NADP+ in the mitochondria. MAR02117 (EC 1.14.13.-), encoded by CYP2E1 or CYP27A1. PMID 7937829. Closed in the default model.
- calcidiol + H+ + NADPH + O2 → (24R)-24,25-dihydroxycalciol + H2O + NADP+ in the mitochondria. MAR02138 (EC 1.14.13.126), encoded by CYP24A1. PMID 12466393, 12485911.
- (24R)-24,25-dihydroxycalciol + H+ + NADH + O2 → calcitetrol + H2O + NAD+ in the mitochondria. MAR02140 (EC 1.14.13.126), encoded by CYP24A1. Closed in the default model.
- calcitetrol + H+ + NADPH + O2 → 24-oxo-1alpha,25-dihydroxyvitamin D3 + 2 H2O + NADP+ in the mitochondria. MAR02143 (EC 1.14.13.-), encoded by COQ6 or CYP2E1 or CYP4V2.
- 24-oxo-1alpha,25-dihydroxyvitamin D3 + H+ + NADPH + O2 → 24-oxo-1alpha,23,25-trihydroxyvitamin D3 + H2O + NADP+ in the mitochondria. MAR02145 (EC 1.14.13.-), encoded by COQ6 or CYP2E1 or CYP4V2. PMID 11012668.
- (24R)-24,25-dihydroxycalciol + H+ + NADPH + O2 → calcitetrol + H2O + NADP+ in the mitochondria. MAR08006, no gene assigned. Closed in the default model.
- (24R)-24,25-dihydroxycalciol + H+ + NADH + O2 → 23S,25,26-trihydroxyvitamin D3 + H2O + NAD+ in the mitochondria. RE1309M (EC 3.4.24.16), encoded by CYP24A1. PMID 11012668.
- 23S,25,26-trihydroxyvitamin D3 + O2 → 25-hydroxyvitamin D3-26,23-lactol + H2O2 in the mitochondria. MAR02134 (EC 1.14.13.-), encoded by COQ6 or CYP2E1 or CYP4V2. PMID 11012668.
- 25-hydroxyvitamin D3-26,23-lactol + O2 → 25-hydroxyvitamin D3-26,23-lactone + H2O2 in the mitochondria. MAR02136 (EC 1.14.13.-), encoded by COQ6 or CYP2E1 or CYP4V2. PMID 11012668.
- calcidiol + H+ + NADPH + O2 → calcitriol + H2O + NADP+ in the mitochondria. MAR08008, encoded by LRP2 and CUBN and CYP27B1 and GC. Closed in the default model.
- 23s,25-dihydroxyvitamin D3 + H2O + NADP+ → calcidiol + H+ + NADPH + O2 in the mitochondria. MAR02130 (EC 1.14.13.-), encoded by COQ6 or CYP2E1 or CYP4V2. PMID 11012668. Closed in the default model.
- 23s,25-dihydroxyvitamin D3 + H+ + NADH + O2 → 23S,25,26-trihydroxyvitamin D3 + H2O + NAD+ in the mitochondria. MAR02132 (EC 1.14.13.-), encoded by COQ6 or CYP2E1 or CYP4V2. PMID 11012668. Closed in the default model.
- H+ + NADPH + O2 + vitamin D2 → 25-hydroxyvitamin D2 + H2O + NADP+ in the mitochondria. MAR07996 (EC 1.14.13.15), encoded by CYP27A1.
- 25-hydroxyvitamin D2 + H+ + NADPH + O2 → 24R,25-dihyoxyvitamin D2 + H2O + NADP+ in the mitochondria. MAR07999 (EC 1.14.13.126), encoded by CYP24A1.
- 25-hydroxyvitamin D2 + H+ + NADPH + O2 → 1-alpha,25-dihydroxyvitamin D2 + H2O + NADP+ in the mitochondria. MAR08004, encoded by LRP2 and CUBN and CYP27B1 and GC. Closed in the default model.
- previtamin D3 → provitamin D3 in the cytosol. MAR08011, no gene assigned. Closed in the default model.
- provitamin D3 → vitamin D3 in the cytosol. MAR02114, no gene assigned.
- H+ + NADPH + O2 + vitamin D3 → calcidiol + H2O + NADP+ in the cytosol. MAR02115 (EC 1.14.13.159), encoded by CYP2R1. PMID 15465040, 7937829. Closed in the default model.
- calcidiol + H+ + NADPH + O2 → calcitriol + H2O + NADP+ in the cytosol. MAR02118 (EC 1.14.13.13), encoded by LRP2 and CUBN and CYP27B1 and GC. PMID 11856765, 12855575. Closed in the default model.
- calcidiol + H+ + NADPH + O2 → 23s,25-dihydroxyvitamin D3 + H2O + NADP+ in the cytosol. MAR02129 (EC 1.14.13.-), encoded by COQ6 or CYP2E1 or CYP4V2. PMID 11012668.
- 23s,25-dihydroxyvitamin D3 + H+ + NADH + O2 → 23S,25,26-trihydroxyvitamin D3 + H2O + NAD+ in the cytosol. MAR02131 (EC 1.14.13.-), encoded by COQ6 or CYP2E1 or CYP4V2. PMID 11012668.
- 23S,25,26-trihydroxyvitamin D3 + O2 → 25-hydroxyvitamin D3-26,23-lactol + H2O2 in the cytosol. MAR02133 (EC 1.14.13.-), encoded by COQ6 or CYP2E1 or CYP4V2. PMID 11012668.
- 25-hydroxyvitamin D3-26,23-lactol + O2 → 25-hydroxyvitamin D3-26,23-lactone + H2O2 in the cytosol. MAR02135 (EC 1.14.13.-), encoded by COQ6 or CYP2E1 or CYP4V2. PMID 11012668.
- calcidiol + H+ + NADPH + O2 → (24R)-24,25-dihydroxycalciol + H2O + NADP+ in the cytosol. MAR02137 (EC 1.14.13.126), encoded by CYP24A1. PMID 12466393, 12485911.
- (24R)-24,25-dihydroxycalciol + H+ + NADH + O2 → calcitetrol + H2O + NAD+ in the cytosol. MAR02139 (EC 1.14.13.126), encoded by CYP24A1.
- calcitetrol + H+ + NADPH + O2 → 24-oxo-1alpha,25-dihydroxyvitamin D3 + 2 H2O + NADP+ in the cytosol. MAR02142 (EC 1.14.13.-), encoded by COQ6 or CYP2E1 or CYP4V2.
- 24-oxo-1alpha,25-dihydroxyvitamin D3 + H+ + NADPH + O2 → 24-oxo-1alpha,23,25-trihydroxyvitamin D3 + H2O + NADP+ in the cytosol. MAR02144 (EC 1.14.13.-), encoded by COQ6 or CYP2E1 or CYP4V2. PMID 11012668.
- previtamin D3 → vitamin D3 in the cytosol. MAR08014, no gene assigned. Closed in the default model.

Genes: CYP2R1, CYP2E1, CYP27A1, LRP2, CUBN, CYP27B1, GC, COQ6, CYP4V2, CYP24A1

Subsystem: Vitamin D metabolism